# Cardiolipin Biosynthesis CL(22:5(4Z,7Z,10Z,13Z,16Z)/18:1(9Z)/22:5(7Z,10Z,13Z,16Z,19Z)/18:1(11Z)) (SMP0080119, PW081135)

Organism: Bos taurus
Category: Metabolite Pathway / Metabolic
Propagated by homology from SMP0029922

## Summary
Cardiolipin (CL) is an important component of the inner mitochondrial membrane where it constitutes about 20% of the total lipid composition. It is essential for the optimal function of numerous enzymes that are involved in mitochondrial energy metabolism. (Wikipedia) Cardiolipin biosynthesis occurs mainly in the mitochondria, but there also exists an alternative synthesis route for CDP-diacylglycerol that takes place in the endoplasmic reticulum. This second route may supplement this pathway. All membrane-localized enzymes are coloured dark green in the image. First, dihydroxyacetone phosphate (or glycerone phosphate) from glycolysis is used by the cytosolic enzyme glycerol-3-phosphate dehydrogenase [NAD(+)] to synthesize sn-glycerol 3-phosphate. Second, the mitochondrial outer membrane enzyme glycerol-3-phosphate acyltransferase esterifies an acyl-group to the sn-1 position of sn-glycerol 3-phosphate to form 1-acyl-sn-glycerol 3-phosphate (lysophosphatidic acid or LPA). Third, the enzyme 1-acyl-sn-glycerol-3-phosphate acyltransferase converts LPA into phosphatidic acid (PA or 1,2-diacyl-sn-glycerol 3-phosphate) by esterifying an acyl-group to the sn-2 position of the glycerol backbone. PA is then transferred to the inner mitochondrial membrane to continue cardiolipin synthesis. Fourth, magnesium-dependent phosphatidate cytidylyltransferase catalyzes the conversion of PA into CDP-diacylglycerol. Fifth, CDP-diacylglycerol--glycerol-3-phosphate 3-phosphatidyltransferase synthesizes phosphatidylglycerophosphate (PGP). Sixth, phosphatidylglycerophosphatase and protein-tyrosine phosphatase dephosphorylates PGP to form phosphatidylglycerol (PG). Last, cardiolipin synthase catalyzes the synthesis of cardiolipin by transferring a phosphatidyl group from a second CDP-diacylglycerol to PG. It requires a divalent metal cation cofactor.

## Steps
1. NADH + Dihydroxyacetone phosphate + Hydrogen Ion => NAD + Glycerol 3-phosphate; catalysed by Glycerol-3-phosphate dehydrogenase [NAD(+)], cytoplasmic (GPD1)
2. Osbondoyl-CoA + Glycerol 3-phosphate => Coenzyme A + LPA(22:5(4Z,7Z,10Z,13Z,16Z)/0:0); catalysed by Dihydroxyacetone phosphate acyltransferase (GNPAT)
3. Oleoyl-CoA + LPA(22:5(4Z,7Z,10Z,13Z,16Z)/0:0) => Coenzyme A + PA(22:5(4Z,7Z,10Z,13Z,16Z)/18:1(9Z)); catalysed by 1-acyl-sn-glycerol-3-phosphate acyltransferase delta (AGPAT4)
4. Transport: PA(22:5(4Z,7Z,10Z,13Z,16Z)/18:1(9Z)) [Mitochondrial Outer Membrane] => PA(22:5(4Z,7Z,10Z,13Z,16Z)/18:1(9Z)) [Mitochondrial Inner Membrane]
5. PA(22:5(4Z,7Z,10Z,13Z,16Z)/18:1(9Z)) + Cytidine triphosphate => CDP-DG(22:5(4Z,7Z,10Z,13Z,16Z)/18:1(9Z)) + Pyrophosphate; catalysed by Phosphatidate cytidylyltransferase 2 (CDS2); EC 2.7.7.41
6. CDP-DG(22:5(4Z,7Z,10Z,13Z,16Z)/18:1(9Z)) + Glycerol 3-phosphate => Cytidine monophosphate + PGP(22:5(4Z,7Z,10Z,13Z,16Z)/18:1(9Z)); catalysed by CDP-diacylglycerol--glycerol-3-phosphate 3-phosphatidyltransferase, mitochondrial (PGS1); EC 2.7.8.5
7. Water + PGP(22:5(4Z,7Z,10Z,13Z,16Z)/18:1(9Z)) => PG(22:5(4Z,7Z,10Z,13Z,16Z)/18:1(9Z)) + Phosphate; catalysed by Protein tyrosine phosphatase, mitochondrial 1 (PTPMT1)
8. CDP-DG(22:5(7Z,10Z,13Z,16Z,19Z)/18:1(11Z)) + PG(22:5(4Z,7Z,10Z,13Z,16Z)/18:1(9Z)) => Cytidine monophosphate + CL(22:5(4Z,7Z,10Z,13Z,16Z)/18:1(9Z)/22:5(7Z,10Z,13Z,16Z,19Z)/18:1(11Z)); catalysed by CRLS1 protein (CRLS1)

## Linked pathways
Glycolysis via Dihydroxyacetone phosphate

## Proteins
Glycerol-3-phosphate dehydrogenase [NAD(+)], cytoplasmic (GPD1, Q5EA88); Phosphatidate cytidylyltransferase 2 (CDS2, A0JNC1); Dihydroxyacetone phosphate acyltransferase (GNPAT, A4IF87); CDP-diacylglycerol--glycerol-3-phosphate 3-phosphatidyltransferase, mitochondrial (PGS1, Q2KJ28); CRLS1 protein (CRLS1, A5PJS7); Protein tyrosine phosphatase, mitochondrial 1 (PTPMT1, Q2NKZ7); 1-acyl-sn-glycerol-3-phosphate acyltransferase delta (AGPAT4, Q5E9R2)

## Metabolites
CDP-DG(22:5(4Z,7Z,10Z,13Z,16Z)/18:1(9Z)); CDP-DG(22:5(7Z,10Z,13Z,16Z,19Z)/18:1(11Z)); CL(22:5(4Z,7Z,10Z,13Z,16Z)/18:1(9Z)/22:5(7Z,10Z,13Z,16Z,19Z)/18:1(11Z)); Coenzyme A; Cytidine monophosphate; Cytidine triphosphate; Dihydroxyacetone phosphate; Glycerol 3-phosphate; Hydrogen Ion; LPA(22:5(4Z,7Z,10Z,13Z,16Z)/0:0); NAD; NADH; Oleoyl-CoA; Osbondoyl-CoA; PA(22:5(4Z,7Z,10Z,13Z,16Z)/18:1(9Z)); PG(22:5(4Z,7Z,10Z,13Z,16Z)/18:1(9Z)); PGP(22:5(4Z,7Z,10Z,13Z,16Z)/18:1(9Z)); Phosphate; Pyrophosphate; Water

## References
PMID 22409430, PMID 16305752, PMID 19393038